One subsystem of 34062.31 (emmamglass/PATHGENN), a genome-scale metabolic model of Faucicola osloensis: 17 reactions and 11 genes.
The model file names no subsystems; reactions are grouped by the subsystem or pathway that their identifiers have in BiGG, VMH, KEGG or MetaCyc, so a group may be only a fragment of its pathway.
Identifiers like mos:AXE82_09170 are KEGG genes, often of other species, which seem to stand in for this genome's matching genes.

- L-Valine + Pyruvate ⇌ 3-Methyl-2-oxobutanoate + L-Alanine in the cytosol. Valine--Pyruvate Aminotransferase (EC 2.6.1.66), encoded by mos:AXE82_09170 or mos:AXE82_06895.
- H2O + Acetyl-CoA + 3-Methyl-2-oxobutanoate → CoA + H+ + 2-Isopropylmalate in the cytosol. 2-Isopropylmalate Synthase (EC 2.3.3.13, 4.1.3.12), encoded by eame:GXP68_07385 or mos:AXE82_00095.
- 2-Isopropylmalate ⇌ H2O + 2-Isopropylmaleate in the cytosol. Isopropylmalate Isomerase (EC 4.2.1.33), encoded by mos:AXE82_02975 or mos:AXE82_02970.
- 3-Isopropylmalate ⇌ 2-Isopropylmaleate + H2O in the cytosol. Isopropylmalate Isomerase (EC 4.2.1.33), encoded by mos:AXE82_02975 or mos:AXE82_02970.
- D-Citramalate ⇌ H2O + Citraconate in the cytosol. (R)-2-Methylmalate Hydro-Lyase (EC 4.2.1.35), encoded by mos:AXE82_02975 or mos:AXE82_02970.
- Citraconate + H2O ⇌ D-erythro-3-Methylmalate in the cytosol. 2-methylmaleate hydratase, encoded by mos:AXE82_02975 or mos:AXE82_02970.
- NAD + D-erythro-3-Methylmalate → NADH + CO2 + 2-Oxobutyrate in the cytosol. (2R,3S)-3-methylmalate:NAD+ oxidoreductase (EC 1.1.1.85), encoded by mos:AXE82_02985.
- Pyruvate + H+ + 2-Oxobutyrate ⇌ CO2 + 2-Aceto-2-hydroxybutanoate in the cytosol. Acetolactate Synthase (EC 2.2.1.6), encoded by mos:AXE82_00745 or mos:AXE82_00740.
- 2-Aceto-2-hydroxybutanoate ⇌ (R)-3-Hydroxy-3-methyl-2-oxopentanoate in the cytosol. (S)-2-Aceto-2-hydroxybutanoate:NADP+ oxidoreductase (isomerizing) (EC 1.1.1.86, 5.4.99.3), encoded by mos:AXE82_00750.
- NADP + 2,3-Dihydroxy-3-methylvalerate ⇌ NADPH + H+ + (R)-3-Hydroxy-3-methyl-2-oxopentanoate in the cytosol. (R)-2,3-Dihydroxy-3-methylpentanoate:NADP+ oxidoreductase (EC 1.1.1.86), encoded by mos:AXE82_00750.
- 2,3-Dihydroxy-3-methylvalerate → 3MOP + H2O in the cytosol. Dihydroxy-Acid Dehydratase (EC 4.2.1.9), encoded by mos:AXE82_02560.
- NADP + 2,3-Dihydroxy-isovalerate ⇌ NADPH + H+ + 2-Oxo-3-hydroxyisovalerate in the cytosol. (R)-2,3-Dihydroxy-3-methylbutanoate:NADP+ oxidoreductase (EC 1.1.1.86), encoded by mos:AXE82_00750.
- (2S)-2-hydroxy-2-methyl-3-oxobutanoate ⇌ 2-Oxo-3-hydroxyisovalerate in the cytosol. (S)-2-Acetolactate methylmutase (EC 1.1.1.86, 5.4.99.3), encoded by mos:AXE82_00750.
- NAD + 3-Isopropylmalate ⇌ 2-isopropyl-3-oxosuccinate + NADH + H+ in the cytosol. (2R,3S)-3-isopropylmalate:NAD+ oxidoreductase (EC 1.1.1.85), encoded by mos:AXE82_02985.
- 2 Pyruvate + H+ → CO2 + (2S)-2-hydroxy-2-methyl-3-oxobutanoate in the cytosol. (S)-2-acetolactate pyruvate-lyase (carboxylating) (EC 2.2.1.6, 4.1.3.18), encoded by mos:AXE82_00745 or mos:AXE82_00740.
- (2S)-2-hydroxy-2-methyl-3-oxobutanoate + NADPH + H+ ⇌ NADP + (2R)-2,3-dihydroxy-3-methylbutanoate in the cytosol. (R)-2,3-Dihydroxy-3-methylbutanoate:NADP+ oxidoreductase (isomerizing) (EC 1.1.1.86), encoded by mos:AXE82_00750.
- (2R)-2,3-dihydroxy-3-methylbutanoate → H2O + 3-Methyl-2-oxobutanoate in the cytosol. (R)-2,3-Dihydroxy-3-methylbutanoate hydro-lyase (EC 4.2.1.9), encoded by mos:AXE82_02560.

Genes: mos:AXE82_09170, mos:AXE82_06895, mos:AXE82_02975, mos:AXE82_02970, mos:AXE82_02560, mos:AXE82_00750, eame:GXP68_07385, mos:AXE82_00095, mos:AXE82_02985, mos:AXE82_00745, mos:AXE82_00740

Subsystem: Valine, leucine and isoleucine biosynthesis